iEcHS_1320 (pascalaldo/bigg_models_data): Transport
Organism: an organism or community that the file does not name
23 reactions and 17 genes.
The model file names no subsystems; reactions are grouped by the subsystem or pathway that their identifiers have in BiGG, VMH, KEGG or MetaCyc, so a group may be only a fragment of its pathway.

- D-Lactate [extracellular space] ⇌ D-Lactate [periplasm]. D-lactate transport via diffusion (extracellular to periplasm), encoded by EcHS_A0268 or EcHS_A1037 or EcHS_A1463 or EcHS_A2354.
- H+ [periplasm] + D-Lactate [periplasm] ⇌ H+ [cytosol] + D-Lactate [cytosol]. D-lactate transport via proton symport (periplasm), encoded by EcHS_A3147.
- periplasmic protein disulfide isomerase I (reduced) [periplasm] + Ubiquinone-8 [cytosol] → periplasmic protein disulfide isomerase I (oxidized) [periplasm] + Ubiquinol-8 [cytosol]. DsbA protein reoxidation reaction (aerobic), encoded by EcHS_A4083 and EcHS_A1288.
- periplasmic protein disulfide isomerase I (reduced) [periplasm] + Menaquinone 8 [cytosol] → periplasmic protein disulfide isomerase I (oxidized) [periplasm] + Menaquinol 8 [cytosol]. DsbA protein reoxidation reaction (anaerobic), encoded by EcHS_A4083 and EcHS_A1288.
- D-Glucose [extracellular space] → D-Glucose [periplasm]. D-glucose transport via diffusion (extracellular to periplasm) irreversible, encoded by EcHS_A4276.
- L-Lactate [extracellular space] ⇌ L-Lactate [periplasm]. L-lactate transport via diffusion (extracellular to periplasm), encoded by EcHS_A1037 or EcHS_A1463 or EcHS_A2354 or EcHS_A0268.
- H+ [periplasm] + L-Lactate [periplasm] ⇌ H+ [cytosol] + L-Lactate [cytosol]. L-lactate reversible transport via proton symport (periplasm), encoded by EcHS_A3147.
- Enterochelin [periplasm] + H+ [periplasm] → Enterochelin [extracellular space] + H+ [cytosol]. Enterobactin secretion, encoded by EcHS_A3213.
- H+ [periplasm] + octadecenoate (n-C18:1) [periplasm] → H+ [cytosol] + octadecenoate (n-C18:1) [cytosol]. Octadecenoate transport via proton symport, encoded by EcHS_A2497.
- Glycine betaine [periplasm] + H+ [periplasm] ⇌ Glycine betaine [cytosol] + H+ [cytosol]. betaine (glycine betaine) transport in/out via proton symport, encoded by EcHS_A4351.
- H+ [periplasm] + Hexadecanoate (n-C16:0) [periplasm] → H+ [cytosol] + Hexadecanoate (n-C16:0) [cytosol]. Hexadecanoate transport via proton symport, encoded by EcHS_A2495.
- 1-deoxy-D-xylulose [extracellular space] ⇌ 1-deoxy-D-xylulose [periplasm]. 1-deoxy-d-xyluose transport, encoded by EcHS_A0268 or EcHS_A1463 or EcHS_A2354.
- N-Ribosylnicotinamide [periplasm] → N-Ribosylnicotinamide [cytosol]. Nicotinamide riboside transport, encoded by EcHS_A0805.
- H+ [periplasm] + octadecanoate (n-C18:0) [periplasm] → H+ [cytosol] + octadecanoate (n-C18:0) [cytosol]. Octadecanoate transport via proton symport, encoded by EcHS_A2497.
- L-gulonate [extracellular space] ⇌ L-gulonate [periplasm]. L-gulonate transport, encoded by EcHS_A0268 or EcHS_A1463 or EcHS_A2354.
- H+ [periplasm] + tetradecanoate (n-C14:0) [periplasm] → H+ [cytosol] + tetradecanoate (n-C14:0) [cytosol]. Tetradecanoate transport via proton symport, encoded by EcHS_A2499.
- Dodecanoate (n-C12:0) [periplasm] + H+ [periplasm] → Dodecanoate (n-C12:0) [cytosol] + H+ [cytosol]. Dodecanoate transport via proton symport, encoded by EcHS_A2499.
- H+ [periplasm] + myo-Inositol [periplasm] → H+ [cytosol] + myo-Inositol [cytosol]. myo-inositol transport, no gene assigned.
- tricarballylate [extracellular space] → tricarballylate [periplasm]. tricarballylate transport into periplasm, no gene assigned.
- L-Leucine [periplasm] + Sodium [periplasm] ⇌ L-Leucine [cytosol] + Sodium [cytosol]. L-leucine transport in via sodium symport, encoded by EcHS_A0471.
- 4-Hydroxy-L-threonine [extracellular space] ⇌ 4-Hydroxy-L-threonine [periplasm]. 4-hydroxy-L-threonine transport, encoded by EcHS_A0268 or EcHS_A1463 or EcHS_A2354.
- Agmatine [periplasm] + Putrescine [cytosol] ⇌ Agmatine [cytosol] + Putrescine [periplasm]. agmatine/putrescine antiporter (periplasm), encoded by EcHS_A0623.
- cellobiose [extracellular space] + Phosphoenolpyruvate [cytosol] → 6-Phospho-beta-D-glucosyl-(1,4)-D-glucose [cytosol] + Pyruvate [periplasm]. cellobiose transport via PEP:Pyr PTS, encoded by EcHS_A1620.